A KEGG organism pathway
Organism: Pyrococcus sp. NA2 (Prokaryotes > Archaea > Methanobacteriota > Pyrococcus)
The steps and any description are KEGG's general ones. This genome's genes are matched to them by orthology.

Reactions
  D-Glucose 1-phosphate => dTDP-glucose. dTTP + D-Glucose 1-phosphate <=> Diphosphate + dTDP-glucose (R02328, EC 2.7.7.24). Catalysed by glucose-1-phosphate thymidylyltransferase: PNA2_1061; UDP-N-acetylglucosamine diphosphorylase / glucose-1-phosphate thymidylyltransferase / UDP-N-acetylgalactosamine diphosphorylase / glucosamine-1-phosphate N-acetyltransferase / galactosamine-1-phosphate N-acetyltransferase: PNA2_0881.
  D-Glucose 1-phosphate <=> D-Glucose 6-phosphate (R08639, EC 5.4.2.2). Catalysed by phosphomannomutase / phosphoglucomutase: PNA2_1458.
  D-Glucose 6-phosphate <=> 1D-myo-Inositol 3-phosphate (R07324, EC 5.5.1.4). Catalysed by myo-inositol-1-phosphate synthase: PNA2_0189.
  1D-myo-Inositol 3-phosphate => myo-Inositol. 1D-myo-Inositol 3-phosphate + H2O <=> myo-Inositol + Orthophosphate (R01187, EC 3.1.3.25). Catalysed by myo-inositol-1(or 4)-monophosphatase: PNA2_0514.

Compounds on the reference map, across all species
D-Glucose; D-Glucose 6-phosphate; D-Glucose 1-phosphate; myo-Inositol; Streptomycin; dTDP-4-dehydro-beta-L-rhamnose; 2,4,6/3,5-Pentahydroxycyclohexanone; dTDP-glucose; Streptidine 6-phosphate; Streptomycin 6-phosphate; 1-Amino-1-deoxy-scyllo-inositol; Dihydrostreptomycin 6-phosphate; 1-Amino-1-deoxy-scyllo-inositol 4-phosphate; 1-Guanidino-1-deoxy-scyllo-inositol 4-phosphate; 1D-1-Guanidino-3-amino-1,3-dideoxy-scyllo-inositol; dTDP-L-rhamnose; dTDP-L-dihydrostreptose; 1D-myo-Inositol 3-phosphate; 1-Guanidino-1-deoxy-scyllo-inositol; 1D-1-Guanidino-1-deoxy-3-dehydro-scyllo-inositol; O-(1->4)-alpha-L-Dihydrostreptosyl-streptidine 6-phosphate; NDP-N-methyl-L-glucosamine; N1-Amidinostreptamine 6-phosphate; dTDP-4-oxo-6-deoxy-D-glucose

The pathway described above: Streptomycin biosynthesis - Pyrococcus sp. NA2
KEGG pathway pyn00521
Class: Metabolism > Biosynthesis of other secondary metabolites

Streptomycin is an aminocyclitol-aminoglycoside antibiotic produced by Streptomyces griseus. Streptomycin consists of aminocyclitol (streptidine), 6-deoxyhexose (streptose), and N-methyl-L-glucosamine moieties, which are formed by independent biosynthetic pathways. All of the moieties are derived from D-glucose. The streptidine moiety is synthesized via myo-inositol, which is then oxidized at C-1 and transaminated to give scyllo-inosamine. After phosphorylation, the compound is transamidinated by arginine. The same procedure is repeated at the C-3 position. The streptose moiety is made from D-glucose via a dTDP-glucose pathway. The exact biosynthetic route for the N-methyl-L-glucosamine moiety is unknown, though the biosynthetic gene cluster have been proposed.
